# Fatty acid metabolism - Borreliella afzelii Tom3107
KEGG pathway baft01212
Organism: Borreliella afzelii Tom3107 (Prokaryotes > Bacteria > Spirochaetota > Borreliella)
The steps and any description are KEGG's general ones. This genome's genes are matched to them by orthology.
Class: Pathway map

Reactions
3-Oxohexanoyl-CoA <=> Butanoyl-CoA + Acetyl-CoA. Acetyl-CoA + Butanoyl-CoA <=> CoA + 3-Oxohexanoyl-CoA (R01177, EC 2.3.1.9). Catalysed by acetyl-CoA C-acetyltransferase: P612_00535.
Acetoacetyl-CoA <=> Acetyl-CoA. 2 Acetyl-CoA <=> CoA + Acetoacetyl-CoA (R00238, EC 2.3.1.9). Catalysed by acetyl-CoA C-acetyltransferase: P612_00535.
Hexadecanoic acid => Palmitoyl-CoA. ATP + Hexadecanoic acid + CoA <=> AMP + Palmitoyl-CoA + Diphosphate (R01280, EC 6.2.1.3). Catalysed by long-chain-fatty-acid---CoA ligase: P612_00680, P612_03035.

Modules complete in this genome
beta-Oxidation, acyl-CoA synthesis (M00086)
